Generated by homology with MetaCyc database (JunGeng/Microbiota-D3): superpathway of nicotine biosynthesis
Organism: Ruminococcus champanellensis 18P13 = JCM 17042
3 reactions and 4 genes.

1. L-aspartate oxidase (L-ASPARTATE-OXID-RXN), EC 1.4.3.16
   L-aspartate + oxygen -> hydrogen peroxide + 2-iminosuccinate + H+  (system)
   Genes: RUM_RS03445

2. quinolinate synthase (QUINOLINATE-SYNTHA-RXN), EC 2.5.1.72
   glycerone phosphate + 2-iminosuccinate -> phosphate + quinolinate + 2 H2O  (system)
   Genes: nadA or WP_041326255.1

3. quinolinate phosphoribosyl transferase (decarboxylating);quinolinate phosphoribosyltransferase (decarboxylating);nicotinate-nucleotide pyrophosphorylase (QUINOPRIBOTRANS-RXN), EC 2.4.2.19
   2 H+ + 5-phospho-alpha-D-ribose 1-diphosphate + quinolinate -> CO2 + beta-nicotinate D-ribonucleotide + diphosphate  (system)
   Genes: nadC